Cardiolipin Biosynthesis CL(i-12:0/13:0/a-15:0/i-15:0) (SMP0669855)

Organism: Rattus norvegicus
Category: Metabolite Pathway / Metabolic
Propagated by homology from SMP0228097

Summary:
Cardiolipin (CL) is an important component of the inner mitochondrial membrane where it constitutes about 20% of the total lipid composition. It is essential for the optimal function of numerous enzymes that are involved in mitochondrial energy metabolism (Wikipedia). Cardiolipin biosynthesis occurs mainly in the mitochondria, but there also exists an alternative synthesis route for CDP-diacylglycerol that takes place in the endoplasmic reticulum. This second route may supplement this pathway. All membrane-localized enzymes are coloured dark green in the image. First, dihydroxyacetone phosphate (or glycerone phosphate) from glycolysis is used by the cytosolic enzyme glycerol-3-phosphate dehydrogenase [NAD(+)] to synthesize sn-glycerol 3-phosphate. Second, the mitochondrial outer membrane enzyme glycerol-3-phosphate acyltransferase esterifies an acyl-group to the sn-1 position of sn-glycerol 3-phosphate to form 1-acyl-sn-glycerol 3-phosphate (lysophosphatidic acid or LPA). Third, the enzyme 1-acyl-sn-glycerol-3-phosphate acyltransferase converts LPA into phosphatidic acid (PA or 1,2-diacyl-sn-glycerol 3-phosphate) by esterifying an acyl-group to the sn-2 position of the glycerol backbone. PA is then transferred to the inner mitochondrial membrane to continue cardiolipin synthesis. Fourth, magnesium-dependent phosphatidate cytidylyltransferase catalyzes the conversion of PA into CDP-diacylglycerol. Fifth, CDP-diacylglycerol--glycerol-3-phosphate 3-phosphatidyltransferase synthesizes phosphatidylglycerophosphate (PGP). Sixth, phosphatidylglycerophosphatase and protein-tyrosine phosphatase dephosphorylates PGP to form phosphatidylglycerol (PG). Last, cardiolipin synthase catalyzes the synthesis of cardiolipin by transferring a phosphatidyl group from a second CDP-diacylglycerol to PG. It requires a divalent metal cation cofactor.

References:
PMID 15057822, PMID 22673903, PMID 15489334, PMID 15632090